Metabolic pathways - Hydra vulgaris (swiftwater hydra) (part 7 of 8)
KEGG pathway hmg01100
Organism: Hydra vulgaris (swiftwater hydra) (Eukaryotes > Animals > other Eumetazoa > Cnidarians)
Derived from the reference map by orthology, which does not show that the pathway is active here.

Further reactions
N-Acylsphingosine <=> Ceramide 1-phosphate. Ceramide 1-phosphate + H2O <=> N-Acylsphingosine + Orthophosphate (R06522, EC 3.1.3.4). Catalysed by phospholipid phosphatase: LOC100212885, LOC101238579; sphingosine-1-phosphate phosphatase 1: LOC100211062.
S-(Hydroxymethyl)glutathione <=> S-Formylglutathione. S-(Hydroxymethyl)glutathione + NAD+ <=> S-Formylglutathione + NADH + H+ (R06983, EC 1.1.1.284). Catalysed by S-(hydroxymethyl)glutathione dehydrogenase / alcohol dehydrogenase: LOC100208817.
S-Formylglutathione <=> Formate. S-Formylglutathione + H2O <=> Formate + Glutathione (R00527, EC 3.1.2.12). Catalysed by S-formylglutathione hydrolase: 100202060.
(GlcNAc)2 (Man)5 (Asn)1 <=> (GlcNAc)3 (Man)5 (Asn)1. UDP-N-acetyl-D-glucosamine + G00012 <=> UDP + G00013 (R05983, EC 2.4.1.101). Catalysed by alpha-1,3-mannosyl-glycoprotein beta-1,2-N-acetylglucosaminyltransferase: LOC100210187 (100210187).
(GalNAc)2 (GlcA)1 (S)2 <=> DWA-2. G12336 + H2O <=> DWA-2 + N-Acetylgalactosamine 4-sulfate (R07825, EC 3.2.1.35). Catalysed by hyaluronoglucosaminidase: LOC100204026.
5-Oxoproline <=> L-Glutamate. ATP + 5-Oxoproline + 2 H2O <=> ADP + Orthophosphate + L-Glutamate (R00251, EC 3.5.2.9). Catalysed by 5-oxoprolinase (ATP-hydrolysing): LOC100214754 (100214754).
Propanoate <=> Propanoyl-CoA. ATP + Propanoate + CoA <=> AMP + Diphosphate + Propanoyl-CoA (R00925, EC 6.2.1.1, 6.2.1.17). Catalysed by acetyl-CoA synthetase: LOC100203904, LOC100211402; propionyl-CoA synthetase: LOC100213614 (100213614).
D-Tagatose 6-phosphate <=> D-Tagatose 1,6-bisphosphate. D-Tagatose 6-phosphate + ATP <=> D-Tagatose 1,6-bisphosphate + ADP (R03236, EC 2.7.1.11). Catalysed by 6-phosphofructokinase 1: LOC100202884.
D-Tagatose 6-phosphate <=> D-Tagatose 1,6-bisphosphate. CTP + D-Tagatose 6-phosphate <=> CDP + D-Tagatose 1,6-bisphosphate (R03237, EC 2.7.1.11). Catalysed by 6-phosphofructokinase 1: LOC100202884.
D-Tagatose 6-phosphate <=> D-Tagatose 1,6-bisphosphate. UTP + D-Tagatose 6-phosphate <=> UDP + D-Tagatose 1,6-bisphosphate (R03238, EC 2.7.1.11). Catalysed by 6-phosphofructokinase 1: LOC100202884.
D-Tagatose 6-phosphate <=> D-Tagatose 1,6-bisphosphate. ITP + D-Tagatose 6-phosphate <=> IDP + D-Tagatose 1,6-bisphosphate (R03239, EC 2.7.1.11). Catalysed by 6-phosphofructokinase 1: LOC100202884.
D-myo-Inositol 1,4,5-trisphosphate <=> 1D-myo-Inositol 1,4-bisphosphate. D-myo-Inositol 1,4,5-trisphosphate + H2O <=> 1D-myo-Inositol 1,4-bisphosphate + Orthophosphate (R03394, EC 3.1.3.56). Catalysed by inositol polyphosphate 5-phosphatase INPP5A: LOC101235654; inositol polyphosphate 5-phosphatase INPP5J/K: LOC101240090.
myo-Inositol 4-phosphate <=> myo-Inositol. myo-Inositol 4-phosphate + H2O <=> myo-Inositol + Orthophosphate (R01186, EC 3.1.3.25). Catalysed by myo-inositol-1(or 4)-monophosphatase: LOC100207157.
D-myo-Inositol 1,4,5-trisphosphate <=> 1D-myo-Inositol 1,3,4,5-tetrakisphosphate. 1D-myo-Inositol 1,3,4,5-tetrakisphosphate + H2O <=> D-myo-Inositol 1,4,5-trisphosphate + Orthophosphate (R03434, EC 3.1.3.62). Catalysed by multiple inositol-polyphosphate phosphatase / 2,3-bisphosphoglycerate 3-phosphatase: LOC100198610, LOC100214113, LOC105846401.
1D-myo-Inositol 1,3,4,5-tetrakisphosphate <=> 1D-myo-Inositol 1,3,4-trisphosphate. ATP + 1D-myo-Inositol 1,3,4-trisphosphate <=> ADP + 1D-myo-Inositol 1,3,4,5-tetrakisphosphate (R03428, EC 2.7.1.159). Catalysed by inositol-1,3,4-trisphosphate 5/6-kinase / inositol-tetrakisphosphate 1-kinase: LOC100204780, LOC100211606, LOC100215092.
D-myo-Inositol 1,4,5-trisphosphate <=> 1D-myo-Inositol 1,4,5,6-tetrakisphosphate. ATP + D-myo-Inositol 1,4,5-trisphosphate <=> ADP + 1D-myo-Inositol 1,4,5,6-tetrakisphosphate (R05800, EC 2.7.1.151). Catalysed by inositol-polyphosphate multikinase: LOC101241397.
1D-myo-Inositol 1,4,5,6-tetrakisphosphate <=> 1D-myo-Inositol 1,3,4,5,6-pentakisphosphate. ATP + 1D-myo-Inositol 1,4,5,6-tetrakisphosphate <=> ADP + 1D-myo-Inositol 1,3,4,5,6-pentakisphosphate (R05801, EC 2.7.1.151). Catalysed by inositol-polyphosphate multikinase: LOC101241397.
4-Aminobutyraldehyde <=> 4-Aminobutanoate. 4-Aminobutyraldehyde + NADP+ + H2O <=> 4-Aminobutanoate + NADPH + H+ (R01986, EC 1.2.1.3). Catalysed by aldehyde dehydrogenase (NAD+): LOC100198752, LOC100201630, LOC100202971, LOC100205406; aldehyde dehydrogenase family 9 member A1: LOC100205388; aldehyde dehydrogenase family 7 member A1: LOC100198995.
4-Aminobutyraldehyde <=> 4-Aminobutanoate. 4-Aminobutyraldehyde + NAD+ + H2O <=> 4-Aminobutanoate + NADH + H+ (R02549, EC 1.2.1.3). Catalysed by aldehyde dehydrogenase (NAD+): LOC100198752, LOC100201630, LOC100202971, LOC100205406; aldehyde dehydrogenase family 9 member A1: LOC100205388; aldehyde dehydrogenase family 7 member A1: LOC100198995.
Putrescine <=> N-Acetylputrescine. Acetyl-CoA + Putrescine <=> CoA + N-Acetylputrescine (R01154, EC 2.3.1.57). Catalysed by diamine N-acetyltransferase: LOC100215311 (100215311).
Spermidine <=> 1,3-Diaminopropane + 4-Aminobutyraldehyde. Spermidine + Oxygen + H2O <=> 1,3-Diaminopropane + 4-Aminobutyraldehyde + Hydrogen peroxide (R01914, EC 1.5.3.14). Catalysed by polyamine oxidase: LOC100214989, LOC100215158.
5-Hydroxy-N-formylkynurenine <=> 5-Hydroxykynurenine. 5-Hydroxy-N-formylkynurenine + H2O <=> 5-Hydroxykynurenine + Formate (R04911, EC 3.5.1.9). Catalysed by arylformamidase: LOC100207179.
3,4-Dihydroxymandelaldehyde <=> 3,4-Dihydroxyphenylethyleneglycol. 3,4-Dihydroxyphenylethyleneglycol + NAD+ <=> 3,4-Dihydroxymandelaldehyde + NADH + H+ (R04880, EC 1.1.1.1). Catalysed by S-(hydroxymethyl)glutathione dehydrogenase / alcohol dehydrogenase: LOC100208817.
L-Glutamate 5-semialdehyde <=> L-Glutamate. L-Glutamate 5-semialdehyde + NAD+ + H2O <=> L-Glutamate + NADH + H+ (R00245, EC 1.2.1.88). Catalysed by 1-pyrroline-5-carboxylate dehydrogenase: LOC101240826.
3'-Phosphoadenylyl sulfate <=> Adenylyl sulfate. 3'-Phosphoadenylyl sulfate + H2O <=> Adenylyl sulfate + Orthophosphate (R00508, EC 3.1.3.7). Catalysed by 3'(2'), 5'-bisphosphate nucleotidase: LOC100205982 (100205982); Golgi-resident PAP phosphatase: LOC100202845 (100202845).
Lactose <=> alpha-D-Glucose + D-Galactose. Lactose + H2O <=> alpha-D-Glucose + D-Galactose (R01678, EC 3.2.1.23). Catalysed by beta-galactosidase: LOC100197858, LOC100206696.
1-Alkyl-2-acylglycerol <=> 1-Alkyl-2-acylglycerophosphoethanolamine. CDP-ethanolamine + 1-Alkyl-2-acylglycerol <=> CMP + 1-Alkyl-2-acylglycerophosphoethanolamine (R06364, EC 2.7.8.1). Catalysed by ethanolaminephosphotransferase: LOC100210399; choline/ethanolamine phosphotransferase: LOC101234743.
sn-Glycerol 3-phosphate <=> Glycerone phosphate. sn-Glycerol 3-phosphate + NAD+ <=> Glycerone phosphate + NADH + H+ (R00842, EC 1.1.1.8). Catalysed by glycerol-3-phosphate dehydrogenase (NAD+): LOC100200028 (100200028).
sn-Glycerol 3-phosphate <=> Glycerol. ATP + Glycerol <=> ADP + sn-Glycerol 3-phosphate (R00847, EC 2.7.1.30). Catalysed by glycerol kinase: LOC100210850 (100210850).
sn-Glycerol 3-phosphate <=> Glycerone phosphate. sn-Glycerol 3-phosphate + FAD <=> Glycerone phosphate + FADH2 (R00848, EC 1.1.5.3). Catalysed by glycerol-3-phosphate dehydrogenase: LOC100203459 (100203459).
Acylglycerone phosphate <=> O-Alkylglycerone phosphate. Acylglycerone phosphate + Long-chain alcohol <=> O-Alkylglycerone phosphate + Long-chain acid anion (R04311, EC 2.5.1.26). Catalysed by alkyldihydroxyacetonephosphate synthase: LOC100198088 (100198088).
1-Alkyl-2-acetyl-sn-glycerol <=> 2-Acetyl-1-alkyl-sn-glycero-3-phosphocholine. CDP-choline + 1-Alkyl-2-acetyl-sn-glycerol <=> CMP + 2-Acetyl-1-alkyl-sn-glycero-3-phosphocholine (R04321, EC 2.7.8.2). Catalysed by choline/ethanolamine phosphotransferase: LOC101234743.
2-Acetyl-1-alkyl-sn-glycero-3-phosphocholine <=> 1-Organyl-2-lyso-sn-glycero-3-phosphocholine. Acetyl-CoA + 1-Organyl-2-lyso-sn-glycero-3-phosphocholine <=> CoA + 2-Acetyl-1-alkyl-sn-glycero-3-phosphocholine (R03437, EC 2.3.1.67). Catalysed by lysophosphatidylcholine acyltransferase / lyso-PAF acetyltransferase: LOC101239736 (101239736).
1-Organyl-2-lyso-sn-glycero-3-phosphocholine <=> 1-Radyl-2-acyl-sn-glycero-3-phosphocholine. Acyl-CoA + 1-Organyl-2-lyso-sn-glycero-3-phosphocholine <=> CoA + 1-Radyl-2-acyl-sn-glycero-3-phosphocholine (R03438, EC 2.3.1.23). Catalysed by lysophosphatidylcholine acyltransferase / lyso-PAF acetyltransferase: LOC101239736.
1-Organyl-2-lyso-sn-glycero-3-phosphocholine <=> 1-Radyl-2-acyl-sn-glycero-3-phosphocholine. 1-Radyl-2-acyl-sn-glycero-3-phosphocholine + H2O <=> 1-Organyl-2-lyso-sn-glycero-3-phosphocholine + Carboxylate (R07387, EC 3.1.1.4). Catalysed by secretory phospholipase A2: LOC100204248, LOC100208882, LOC100214124, LOC101240731; cytosolic phospholipase A2: LOC100200456; calcium-independent phospholipase A2: LOC100198066, LOC100206457.
2-Acetyl-1-alkyl-sn-glycero-3-phosphocholine <=> 1-Organyl-2-lyso-sn-glycero-3-phosphocholine. 2-Acetyl-1-alkyl-sn-glycero-3-phosphocholine + H2O <=> 1-Organyl-2-lyso-sn-glycero-3-phosphocholine + Acetate (R04452, EC 3.1.1.47). Catalysed by platelet-activating factor acetylhydrolase: LOC100209329 (100209329); platelet-activating factor acetylhydrolase IB subunit alpha: LOC100212337 (100212337); platelet-activating factor acetylhydrolase IB subunit beta/gamma: LOC105847058 (105847058).
1,2-Diacyl-sn-glycerol <=> Phosphatidate. ATP + 1,2-Diacyl-sn-glycerol <=> ADP + Phosphatidate (R02240, EC 2.7.1.107). Catalysed by diacylglycerol kinase (ATP): LOC100208324 (100208324), LOC100210703 (100210703), LOC100211621 (100211621), LOC100213305 (100213305).
N-Acetyl-D-glucosamine 6-phosphate <=> D-Glucosamine 6-phosphate. N-Acetyl-D-glucosamine 6-phosphate + H2O <=> D-Glucosamine 6-phosphate + Acetate (R02059, EC 3.5.1.25). Catalysed by N-acetylglucosamine-6-phosphate deacetylase: LOC100199223 (100199223).
cis-4-Hydroxy-D-proline <=> 1-Pyrroline-4-hydroxy-2-carboxylate. cis-4-Hydroxy-D-proline + Oxygen <=> 1-Pyrroline-4-hydroxy-2-carboxylate + Hydrogen peroxide (R04221, EC 1.4.3.3). Catalysed by D-amino-acid oxidase: LOC101234772.
3-(Methylthio)propanoate <=> 1,2-Dihydroxy-5-(methylthio)pent-1-en-3-one. 1,2-Dihydroxy-5-(methylthio)pent-1-en-3-one + Oxygen <=> 3-(Methylthio)propanoate + Formate + CO (R07363, EC 1.13.11.53). Catalysed by 1,2-dihydroxy-3-keto-5-methylthiopentene dioxygenase: LOC100208060.
Phytic acid <=> 1-Diphosinositol pentakisphosphate. ATP + Phytic acid <=> ADP + 1-Diphosinositol pentakisphosphate (R05799, EC 2.7.4.24). Catalysed by inositol-hexakisphosphate/diphosphoinositol-pentakisphosphate 1-kinase: LOC100198226 (100198226), LOC100205859 (100205859), LOC101238431 (101238431).
1-Diphosinositol pentakisphosphate <=> 1D-myo-Inositol 1,5-bis(diphosphate) 2,3,4,6-tetrakisphosphate. ATP + 1-Diphosinositol pentakisphosphate <=> ADP + 1D-myo-Inositol 1,5-bis(diphosphate) 2,3,4,6-tetrakisphosphate (R10548, EC 2.7.4.21). Catalysed by inositol-hexakisphosphate 5-kinase: LOC100197158 (100197158), LOC100202454 (100202454), LOC100204219 (100204219).
Phytic acid <=> 5-PP-InsP5. ATP + Phytic acid <=> ADP + 5-PP-InsP5 (R09087, EC 2.7.4.21). Catalysed by inositol-hexakisphosphate 5-kinase: LOC100197158, LOC100202454, LOC100204219.
5-PP-InsP5 <=> 1D-myo-Inositol 1,5-bis(diphosphate) 2,3,4,6-tetrakisphosphate. ATP + 5-PP-InsP5 <=> ADP + 1D-myo-Inositol 1,5-bis(diphosphate) 2,3,4,6-tetrakisphosphate (R08964, EC 2.7.4.24). Catalysed by inositol-hexakisphosphate/diphosphoinositol-pentakisphosphate 1-kinase: LOC100198226, LOC100205859, LOC101238431.
1-Acylglycerol <=> 1-Acyl-sn-glycerol 3-phosphate. ATP + 1-Acylglycerol <=> ADP + 1-Acyl-sn-glycerol 3-phosphate (R02757, EC 2.7.1.94). Catalysed by acylglycerol kinase: LOC101240534 (101240534).
1-Acylglycerol <=> 1,2-Diacyl-sn-glycerol. Acyl-CoA + 1-Acylglycerol <=> CoA + 1,2-Diacyl-sn-glycerol (R03755, EC 2.3.1.22). Catalysed by 2-acylglycerol O-acyltransferase 2: LOC100211438 (100211438), LOC100213541 (100213541).
1-Acylglycerol <=> 1,2-Diacyl-sn-glycerol. 2,3-Dehydroacyl-CoA + 1-Acylglycerol <=> CoA + 1,2-Diacyl-sn-glycerol (R03756, EC 2.3.1.22). Catalysed by 2-acylglycerol O-acyltransferase 2: LOC100211438, LOC100213541.
Globotriaosylceramide <=> Globoside. H2O + Globoside <=> N-Acetyl-D-galactosamine + Globotriaosylceramide (R05963, EC 3.2.1.52). Catalysed by hexosaminidase: LOC100201147, LOC100205795, LOC100207986, LOC100213691.
GM2 <=> GM1. GM1 + H2O <=> GM2 + D-Galactose (R06010, EC 3.2.1.23). Catalysed by beta-galactosidase: LOC100197858, LOC100206696.
GM3 <=> GM2. GM2 + H2O <=> GM3 + N-Acetyl-D-galactosamine (R06004, EC 3.2.1.52). Catalysed by hexosaminidase: LOC100201147, LOC100205795, LOC100207986, LOC100213691.
Phosphatidylethanolamine <=> Phosphatidate. Phosphatidylethanolamine + H2O <=> Ethanolamine + Phosphatidate (R02051, EC 3.1.4.4). Catalysed by phospholipase D1/2: LOC100213342.
CDP-diacylglycerol <=> Phosphatidylglycerophosphate. CDP-diacylglycerol + sn-Glycerol 3-phosphate <=> CMP + Phosphatidylglycerophosphate (R01801, EC 2.7.8.5). Catalysed by CDP-diacylglycerol---glycerol-3-phosphate 3-phosphatidyltransferase: LOC100215465 (100215465).
CDP-diacylglycerol + Phosphatidylglycerol <=> Cardiolipin. Phosphatidylglycerol + CDP-diacylglycerol <=> Cardiolipin + CMP (R02030, EC 2.7.8.41). Catalysed by cardiolipin synthase (CMP-forming): LOC100208535 (100208535).
D-Glucose 6-phosphate <=> D-Glucose. ATP + D-Glucose <=> ADP + D-Glucose 6-phosphate (R00299, EC 2.7.1.1). Catalysed by hexokinase: LOC100212254.
D-Glucose 6-phosphate <=> D-Glucose. D-Glucose 6-phosphate + H2O <=> D-Glucose + Orthophosphate (R00303, EC 3.1.3.9). Catalysed by glucose-6-phosphatase: LOC100205966.
D-Glucose 6-phosphate <=> D-Fructose 6-phosphate (R00771, EC 5.3.1.9). Catalysed by glucose-6-phosphate isomerase: LOC100210553.
D-Glucose 6-phosphate <=> 1D-myo-Inositol 3-phosphate (R07324, EC 5.5.1.4). Catalysed by myo-inositol-1-phosphate synthase: LOC100210412 (100210412).
D-Ornithine <=> 5-Amino-2-oxopentanoic acid. D-Ornithine + H2O + Oxygen <=> 5-Amino-2-oxopentanoic acid + Ammonia + Hydrogen peroxide (R02457, EC 1.4.3.3). Catalysed by D-amino-acid oxidase: LOC101234772.
Lactosylceramide <=> Glucosylceramide. Lactosylceramide + H2O <=> Glucosylceramide + D-Galactose (R03355, EC 3.2.1.23). Catalysed by beta-galactosidase: LOC100197858, LOC100206696.
Lactosylceramide <=> Lactosylceramide sulfate. 3'-Phosphoadenylyl sulfate + Lactosylceramide <=> Adenosine 3',5'-bisphosphate + Lactosylceramide sulfate (R12960, EC 2.8.2.11). Catalysed by galactosylceramide sulfotransferase: LOC100199570, LOC100209212, LOC101241300, LOC105843949, LOC105844059.
Lactosylceramide sulfate <=> Gangliotriaosylceramide-II3 sulfate. Gangliotriaosylceramide-II3 sulfate + H2O <=> Lactosylceramide sulfate + N-Acetyl-D-galactosamine (R12963, EC 3.2.1.52). Catalysed by hexosaminidase: LOC100201147, LOC100205795, LOC100207986, LOC100213691.
Glutathione <=> Cys-Gly. Glutathione + H2O <=> Cys-Gly + L-Glutamate (R00494, EC 3.4.19.13). Catalysed by gamma-glutamyltranspeptidase / glutathione hydrolase / leukotriene-C4 hydrolase: LOC100199986 (100199986), LOC100200581 (100200581), LOC100204534 (100204534), LOC100204795 (100204795), LOC100211105 (100211105), LOC100211142 (100211142), LOC100214058 (100214058), LOC100215758 (100215758).
Cys-Gly <=> Glycine + L-Cysteine. Cys-Gly + H2O <=> L-Cysteine + Glycine (R00899, EC 3.4.11.1). Catalysed by leucyl aminopeptidase: LOC100206474 (100206474); cytosol aminopeptidase: LOC100197855 (100197855).
Glutathione <=> (5-L-Glutamyl)-L-amino acid. Glutathione + L-Amino acid <=> Cys-Gly + (5-L-Glutamyl)-L-amino acid (R01262, EC 2.3.2.2). Catalysed by gamma-glutamyltranspeptidase / glutathione hydrolase / leukotriene-C4 hydrolase: LOC100199986, LOC100200581, LOC100204534, LOC100204795, LOC100211105, LOC100211142, LOC100214058, LOC100215758.
Glutathione <=> R-S-Glutathione. RX + Glutathione <=> Halide + R-S-Glutathione (R03522, EC 2.5.1.18). Catalysed by glutathione S-transferase: LOC100203517 (100203517), LOC100204148 (100204148), LOC100204376 (100204376), LOC100208338 (100208338), LOC100214097 (100214097), LOC100215968 (100215968), LOC101237017 (101237017); prostaglandin-H2 D-isomerase / glutathione transferase: LOC100197723 (100197723), LOC100204251 (100204251), LOC100204542 (100204542), LOC100208696 (100208696), LOC100210824 (100210824), LOC100214004 (100214004), LOC100214342 (100214342), LOC105844189 (105844189); glutathione S-transferase P: LOC100207134 (100207134).
R-S-Glutathione <=> R-S-Cysteinylglycine. R-S-Glutathione + H2O <=> R-S-Cysteinylglycine + L-Glutamate (R03916, EC 2.3.2.2). Catalysed by gamma-glutamyltranspeptidase / glutathione hydrolase / leukotriene-C4 hydrolase: LOC100199986, LOC100200581, LOC100204534, LOC100204795, LOC100211105, LOC100211142, LOC100214058, LOC100215758.
R-S-Cysteinylglycine <=> S-Substituted L-cysteine. R-S-Cysteinylglycine + H2O <=> S-Substituted L-cysteine + Glycine (R04951, EC 3.4.11.1). Catalysed by leucyl aminopeptidase: LOC100206474; cytosol aminopeptidase: LOC100197855.
Glutathione <=> 5-Oxoproline + Cys-Gly. Glutathione <=> Cys-Gly + 5-Oxoproline (R11861, EC 4.3.2.7). Catalysed by glutathione-specific gamma-glutamylcyclotransferase: LOC100207977 (100207977), LOC100210826 (100210826).
Glutathione disulfide <=> Glutathione. Hydrogen peroxide + 2 Glutathione <=> Glutathione disulfide + 2 H2O (R00274, EC 1.11.1.9). Catalysed by glutathione peroxidase: LOC100200492 (100200492), LOC101235936 (101235936), LOC101241207 (101241207).
Glutathione disulfide <=> Glutathione. Lipid hydroperoxide + 2 Glutathione <=> Lipid + Glutathione disulfide + 2 H2O (R03167, EC 1.11.1.12). Catalysed by phospholipid-hydroperoxide glutathione peroxidase: LOC100212361 (100212361), LOC100215761 (100215761).
Glutathione disulfide <=> Glutathione. 2 Glutathione + ROOH <=> Glutathione disulfide + H2O + ROH (R12578, EC 1.11.1.27). Catalysed by peroxiredoxin 6: LOC100205201.
Paragloboside <=> nLc5Cer. UDP-N-acetyl-D-glucosamine + Paragloboside <=> UDP + nLc5Cer (R05975, EC 2.4.1.149). Catalysed by beta-1,3-N-acetylglucosaminyltransferase 4: 105845971.
Dolichyl diphosphate <=> Dolichyl phosphate. Dolichyl diphosphate + H2O <=> Dolichyl phosphate + Orthophosphate (R01004, EC 3.6.1.43). Catalysed by dolichyldiphosphatase: LOC101236416 (101236416).
Peptide <=> L-Proline. Peptide + H2O <=> L-Proline + Peptide (R00135, EC 3.4.11.5). Catalysed by cytosol aminopeptidase: LOC100197855.
P1,P3-Bis(5'-adenosyl) triphosphate <=> ADP. P1,P3-Bis(5'-adenosyl) triphosphate + H2O <=> ADP + AMP (R00187, EC 3.6.1.29). Catalysed by bis(5'-adenosyl)-triphosphatase: LOC100208713 (100208713); ectonucleotide pyrophosphatase/phosphodiesterase family member 4: LOC100197208 (100197208), LOC101238147 (101238147).
4-Hydroxy-2-oxoglutarate <=> Glyoxylate. 4-Hydroxy-2-oxoglutarate <=> Pyruvate + Glyoxylate (R00470, EC 4.1.3.16). Catalysed by 4-hydroxy-2-oxoglutarate aldolase: LOC100199549.
L-Asparagine <=> L-Aspartate. L-Asparagine + H2O <=> L-Aspartate + Ammonia (R00485, EC 3.5.1.1). Catalysed by L-asparaginase / beta-aspartyl-peptidase: LOC100212729 (100212729).
L-Asparagine <=> L-Aspartate. ATP + L-Aspartate + L-Glutamine + H2O <=> AMP + Diphosphate + L-Asparagine + L-Glutamate (R00578, EC 6.3.5.4). Catalysed by asparagine synthase (glutamine-hydrolysing): LOC100215424 (100215424).
ITP <=> IDP. ITP + H2O <=> IDP + Orthophosphate (R00719, EC 3.6.1.5). Catalysed by apyrase: LOC100199550, LOC105848299.
IDP <=> IMP. IDP + H2O <=> IMP + Orthophosphate (R00961, EC 3.6.1.5, 3.6.1.6, 3.6.1.64). Catalysed by apyrase: LOC100199550, LOC105848299; soluble calcium-activated nucleotidase 1: LOC100202807; ectonucleoside triphosphate diphosphohydrolase 4: LOC100204155; U8 snoRNA-decapping enzyme: LOC100204487 (100204487).
ITP <=> IMP. ITP + H2O <=> IMP + Diphosphate (R00720, EC 3.6.1.66). Catalysed by XTP/dITP diphosphohydrolase: LOC100210179, LOC100213071.
ITP <=> IDP. ATP + IDP <=> ADP + ITP (R00722, EC 2.7.4.6). Catalysed by nucleoside-diphosphate kinase: LOC100202324, LOC100205304, LOC100207502; adenylate/nucleoside-diphosphate kinase: LOC100197590.
Ethanol <=> Acetaldehyde. Ethanol + NADP+ <=> Acetaldehyde + NADPH + H+ (R00746, EC 1.1.1.2). Catalysed by alcohol dehydrogenase (NADP+): LOC100200051, LOC100203380.
Ethanol <=> Acetaldehyde. Ethanol + NAD+ <=> Acetaldehyde + NADH + H+ (R00754, EC 1.1.1.1). Catalysed by S-(hydroxymethyl)glutathione dehydrogenase / alcohol dehydrogenase: LOC100208817.
D-Sorbitol <=> D-Fructose. D-Sorbitol + NAD+ <=> D-Fructose + NADH + H+ (R00875, EC 1.1.1.14). Catalysed by L-iditol 2-dehydrogenase: LOC100215837.
P1,P4-Bis(5'-uridyl) tetraphosphate <=> UTP. P1,P4-Bis(5'-uridyl) tetraphosphate + H2O <=> UTP + UMP (R00969, EC 3.6.1.17). Catalysed by bis(5'-nucleosidyl)-tetraphosphatase: LOC100200531.
Dolichyl phosphate D-mannose <=> GDP-mannose + Dolichyl phosphate. GDP-mannose + Dolichyl phosphate <=> GDP + Dolichyl phosphate D-mannose (R01009, EC 2.4.1.83). Catalysed by dolichol-phosphate mannosyltransferase: LOC100202458 (100202458); dolichol-phosphate mannosyltransferase subunit 3: LOC101236120 (101236120).
D-Ribose <=> D-Ribose 5-phosphate. ATP + D-Ribose <=> ADP + D-Ribose 5-phosphate (R01051, EC 2.7.1.15). Catalysed by ribokinase: LOC100198684 (100198684).
ADP-ribose <=> D-Ribose 5-phosphate. ADP-ribose + H2O <=> AMP + D-Ribose 5-phosphate (R01054, EC 3.6.1.13, 3.6.1.53). Catalysed by manganese-dependent ADP-ribose/CDP-alcohol diphosphatase: LOC100198467 (100198467), LOC105843075 (105843075); ADP-ribose diphosphatase: LOC100197333 (100197333).
P1,P4-Bis(5'-guanosyl) tetraphosphate <=> GTP. P1,P4-Bis(5'-guanosyl) tetraphosphate + H2O <=> GTP + GMP (R01232, EC 3.6.1.17). Catalysed by bis(5'-nucleosidyl)-tetraphosphatase: LOC100200531.
2-Oxosuccinamate <=> Oxaloacetate. 2-Oxosuccinamate + H2O <=> Oxaloacetate + Ammonia (R00348, EC 3.5.1.3). Catalysed by omega-amidase: LOC100202237.
D-Xylose <=> D-Xylonolactone. D-Xylose + NADP+ <=> D-Xylonolactone + NADPH + H+ (R01430, EC 1.1.1.179). Catalysed by dihydrodiol dehydrogenase / D-xylose 1-dehydrogenase (NADP): LOC100207079 (100207079), LOC100210586 (100210586).
Cob(I)alamin <=> Cobamide coenzyme. ATP + Cob(I)alamin <=> Triphosphate + Cobamide coenzyme (R01492, EC 2.5.1.17). Catalysed by cob(I)alamin adenosyltransferase: LOC100215812.
Deoxycytidine <=> dCMP. dCMP + H2O <=> Deoxycytidine + Orthophosphate (R01664, EC 3.1.3.5, 3.1.3.89). Catalysed by 5'-nucleotidase: LOC100203734, LOC101238022; 5'-deoxynucleotidase: LOC100210895; 5'-nucleotidase: LOC100201021.
Butanoic acid <=> Butanoyl-CoA. ATP + Butanoic acid + CoA <=> AMP + Diphosphate + Butanoyl-CoA (R01176, EC 6.2.1.2). Catalysed by medium-chain acyl-CoA synthetase: LOC100203680 (100203680).
Pyridoxal <=> Pyridoxamine. Pyridoxamine + H2O + Oxygen <=> Pyridoxal + Ammonia + Hydrogen peroxide (R01710, EC 1.4.3.5). Catalysed by pyridoxamine 5'-phosphate oxidase: LOC100202407.
Pyridoxal <=> Pyridoxine. Pyridoxine + Oxygen <=> Pyridoxal + Hydrogen peroxide (R01711, EC 1.4.3.5). Catalysed by pyridoxamine 5'-phosphate oxidase: LOC100202407.
(R)-S-Lactoylglutathione <=> (R)-Lactate. (R)-S-Lactoylglutathione + H2O <=> Glutathione + (R)-Lactate (R01736, EC 3.1.2.6). Catalysed by hydroxyacylglutathione hydrolase: LOC100209346 (100209346).
Sedoheptulose <=> Sedoheptulose 7-phosphate. ATP + Sedoheptulose <=> ADP + Sedoheptulose 7-phosphate (R01844, EC 2.7.1.14). Catalysed by sedoheptulokinase: LOC101240149 (101240149).
D-Glucosamine <=> D-Glucosamine 6-phosphate. ATP + D-Glucosamine <=> ADP + D-Glucosamine 6-phosphate (R01961, EC 2.7.1.1). Catalysed by hexokinase: LOC100212254.
Imidazole-4-acetaldehyde <=> Imidazole-4-acetate. Imidazole-4-acetaldehyde + NAD+ + H2O <=> Imidazole-4-acetate + NADH + H+ (R04065, EC 1.2.1.3). Catalysed by aldehyde dehydrogenase (NAD+): LOC100198752, LOC100201630, LOC100202971, LOC100205406; aldehyde dehydrogenase family 9 member A1: LOC100205388; aldehyde dehydrogenase family 7 member A1: LOC100198995.
Histamine <=> N-Methylhistamine. S-Adenosyl-L-methionine + Histamine <=> S-Adenosyl-L-homocysteine + N-Methylhistamine (R02155, EC 2.1.1.8). Catalysed by histamine N-methyltransferase: LOC100214195 (100214195).
5alpha-Pregnane-3,20-dione <=> Progesterone. 5alpha-Pregnane-3,20-dione + NADP+ <=> Progesterone + NADPH + H+ (R02208, EC 1.3.1.22). Catalysed by 3-oxo-5-alpha-steroid 4-dehydrogenase 2: LOC100197205.
Arachidonate <=> Phosphatidylcholine. Phosphatidylcholine + H2O <=> 1-Acyl-sn-glycero-3-phosphocholine + Arachidonate (R01317, EC 3.1.1.4). Catalysed by secretory phospholipase A2: LOC100204248, LOC100208882, LOC100214124, LOC101240731; cytosolic phospholipase A2: LOC100200456; calcium-independent phospholipase A2: LOC100198066, LOC100206457.
Prostaglandin D2 <=> Prostaglandin H2. Prostaglandin H2 <=> Prostaglandin D2 (R02266, EC 5.3.99.2). Catalysed by prostaglandin-H2 D-isomerase / glutathione transferase: LOC100197723, LOC100204251, LOC100204542, LOC100208696, LOC100210824, LOC100214004, LOC100214342, LOC105844189.
Nicotinamide-beta-riboside <=> Nicotinamide. Nicotinamide-beta-riboside + Orthophosphate <=> Nicotinamide + alpha-D-Ribose 1-phosphate (R02294, EC 2.4.2.1). Catalysed by purine-nucleoside phosphorylase: LOC100213993.
Nicotinamide-beta-riboside <=> Nicotinamide D-ribonucleotide. Nicotinamide D-ribonucleotide + H2O <=> Nicotinamide-beta-riboside + Orthophosphate (R02323, EC 3.1.3.5). Catalysed by 5'-nucleotidase: LOC100203734, LOC101238022; 5'-nucleotidase: LOC100201021.
Nicotinamide D-ribonucleotide <=> NAD+. NAD+ + H2O <=> AMP + Nicotinamide D-ribonucleotide (R00103, EC 3.6.1.9). Catalysed by ectonucleotide pyrophosphatase/phosphodiesterase family member 1/3: LOC100210354.
Nicotinamide D-ribonucleotide <=> NAD+. ATP + Nicotinamide D-ribonucleotide <=> Diphosphate + NAD+ (R00137, EC 2.7.7.1, 2.7.7.18). Catalysed by nicotinamide mononucleotide adenylyltransferase: LOC100214495.
Cysteamine <=> Hypotaurine. Cysteamine + Oxygen <=> Hypotaurine (R02467, EC 1.13.11.19). Catalysed by cysteamine dioxygenase: LOC100208908 (100208908).
Deoxycytidine <=> Deoxyuridine. Deoxycytidine + H2O <=> Deoxyuridine + Ammonia (R02485, EC 3.5.4.5). Catalysed by cytidine deaminase: LOC100213467.
Deoxyuridine <=> dUMP. ATP + Deoxyuridine <=> ADP + dUMP (R02099, EC 2.7.1.21). Catalysed by thymidine kinase: LOC100202298.
Deoxyuridine <=> dUMP. dUMP + H2O <=> Deoxyuridine + Orthophosphate (R02102, EC 3.1.3.5, 3.1.3.89). Catalysed by 5'-nucleotidase: LOC100203734, LOC101238022; 5'-deoxynucleotidase: LOC100210895; 5'-nucleotidase: LOC100201021.
Deoxyuridine <=> Uracil. Deoxyuridine + Orthophosphate <=> Uracil + 2-Deoxy-D-ribose 1-phosphate (R02484, EC 2.4.2.3, 2.4.2.4, 2.4.2.1). Catalysed by uridine phosphorylase: LOC101239352; thymidine phosphorylase: LOC100215487; purine-nucleoside phosphorylase: LOC100213993.
(R)-S-Lactoylglutathione <=> Methylglyoxal. (R)-S-Lactoylglutathione <=> Glutathione + Methylglyoxal (R02530, EC 4.4.1.5). Catalysed by lactoylglutathione lyase: LOC100214001 (100214001).
Prostaglandin F2alpha <=> Prostaglandin E2. Prostaglandin F2alpha + NADP+ <=> Prostaglandin E2 + NADPH + H+ (R02581, EC 1.1.1.184, 1.1.1.189). Catalysed by carbonyl reductase 1: LOC100200320, LOC100209766, LOC100215805.
Prostaglandin E2 <=> Prostaglandin H2. Prostaglandin H2 <=> Prostaglandin E2 (R02265, EC 5.3.99.3). Catalysed by microsomal prostaglandin-E synthase 2: LOC100211597 (100211597); cytosolic prostaglandin-E synthase: LOC105850946 (105850946).
N-Trimethyl-2-aminoethylphosphonate <=> CMP-N-trimethyl-2-aminoethylphosphonate. CTP + N-Trimethyl-2-aminoethylphosphonate <=> Diphosphate + CMP-N-trimethyl-2-aminoethylphosphonate (R02590, EC 2.7.7.15). Catalysed by choline-phosphate cytidylyltransferase: LOC100200184.
CMP-N-trimethyl-2-aminoethylphosphonate <=> Diacylglyceryl-N-trimethyl-2-aminoethylphosphonate. CMP-N-trimethyl-2-aminoethylphosphonate + 1,2-Diacyl-sn-glycerol <=> CMP + Diacylglyceryl-N-trimethyl-2-aminoethylphosphonate (R04922, EC 2.7.8.2). Catalysed by choline/ethanolamine phosphotransferase: LOC101234743.
beta-D-Fructose 6-phosphate <=> alpha-D-Glucose 6-phosphate. alpha-D-Glucose 6-phosphate <=> beta-D-Fructose 6-phosphate (R02740, EC 5.3.1.9). Catalysed by glucose-6-phosphate isomerase: LOC100210553.
2-Deoxy-D-ribose 1-phosphate <=> 2-Deoxy-D-ribose 5-phosphate (R02749, EC 5.4.2.7). Catalysed by phosphoglucomutase / phosphopentomutase: LOC100199039, LOC100209776.
2-Deoxy-D-ribose 5-phosphate <=> D-Glyceraldehyde 3-phosphate. 2-Deoxy-D-ribose 5-phosphate <=> D-Glyceraldehyde 3-phosphate + Acetaldehyde (R01066, EC 4.1.2.4). Catalysed by deoxyribose-phosphate aldolase: LOC100206482 (100206482).
2-Deoxy-D-ribose 5-phosphate <=> Deoxyribose. 2-Deoxy-D-ribose 5-phosphate + ADP <=> Deoxyribose + ATP (R02750, EC 2.7.1.15). Catalysed by ribokinase: LOC100198684.
P1,P4-Bis(5'-xanthosyl) tetraphosphate <=> XTP. P1,P4-Bis(5'-xanthosyl) tetraphosphate + H2O <=> XTP + Xanthosine 5'-phosphate (R02805, EC 3.6.1.17). Catalysed by bis(5'-nucleosidyl)-tetraphosphatase: LOC100200531.
XTP <=> Xanthosine 5'-phosphate. XTP + H2O <=> Xanthosine 5'-phosphate + Diphosphate (R02720, EC 3.6.1.66). Catalysed by XTP/dITP diphosphohydrolase: LOC100210179, LOC100213071.
Pantetheine <=> Pantetheine 4'-phosphate. ATP + Pantetheine <=> ADP + Pantetheine 4'-phosphate (R02971, EC 2.7.1.33). Catalysed by type II pantothenate kinase: LOC101239525.
Leukotriene B4 <=> Leukotriene A4. Leukotriene A4 + H2O <=> Leukotriene B4 (R03057, EC 3.3.2.6). Catalysed by leukotriene-A4 hydrolase: LOC100211539 (100211539).
Leukotriene A4 <=> 5(S)-HPETE. 5(S)-HPETE <=> Leukotriene A4 + H2O (R03058, EC 1.13.11.34). Catalysed by arachidonate 5-lipoxygenase: LOC100200947 (100200947), LOC100209770 (100209770), LOC100213618 (100213618), LOC100215649 (100215649).
5(S)-HPETE <=> Arachidonate. Arachidonate + Oxygen <=> 5(S)-HPETE (R01595, EC 1.13.11.34). Catalysed by arachidonate 5-lipoxygenase: LOC100200947, LOC100209770, LOC100213618, LOC100215649.
5(S)-HPETE <=> 5(S)-HETE. 2 Glutathione + 5(S)-HPETE <=> Glutathione disulfide + 5(S)-HETE + H2O (R07034, EC 1.11.1.12). Catalysed by phospholipid-hydroperoxide glutathione peroxidase: LOC100212361, LOC100215761.
4-Trimethylammoniobutanal <=> 4-Trimethylammoniobutanoate. 4-Trimethylammoniobutanal + NAD+ + H2O <=> 4-Trimethylammoniobutanoate + NADH + H+ (R03283, EC 1.2.1.3, 1.2.1.47). Catalysed by aldehyde dehydrogenase (NAD+): LOC100198752, LOC100201630, LOC100202971, LOC100205406; aldehyde dehydrogenase family 9 member A1: LOC100205388; aldehyde dehydrogenase family 7 member A1: LOC100198995.
4-Trimethylammoniobutanoate <=> Carnitine. 4-Trimethylammoniobutanoate + 2-Oxoglutarate + Oxygen <=> Carnitine + Succinate + CO2 (R02397, EC 1.14.11.1). Catalysed by gamma-butyrobetaine dioxygenase: LOC101238208 (101238208).
Pseudouridine <=> Pseudouridine 5'-phosphate. ATP + Pseudouridine <=> ADP + Pseudouridine 5'-phosphate (R03315, EC 2.7.1.83). Catalysed by pseudouridylate synthase / pseudouridine kinase: LOC100197220.
Protein lysine <=> Procollagen 5-hydroxy-L-lysine. Protein lysine + 2-Oxoglutarate + Oxygen <=> Procollagen 5-hydroxy-L-lysine + Succinate + CO2 (R03376, EC 1.14.11.4). Catalysed by procollagen-lysine,2-oxoglutarate 5-dioxygenase, invertebrate: LOC100212717 (100212717).
Procollagen 5-hydroxy-L-lysine <=> 5-(D-Galactosyloxy)-L-lysine-procollagen. UDP-alpha-D-galactose + Procollagen 5-hydroxy-L-lysine <=> UDP + 5-(D-Galactosyloxy)-L-lysine-procollagen (R03380, EC 2.4.1.50). Catalysed by collagen beta-1,O-galactosyltransferase: LOC100212895 (100212895).
L-Hydroxylysine <=> 5-Phosphooxy-L-lysine. GTP + L-Hydroxylysine <=> GDP + 5-Phosphooxy-L-lysine (R03378, EC 2.7.1.81). Catalysed by hydroxylysine kinase: LOC101240165 (101240165).
1-(1-Alkenyl)-sn-glycero-3-phosphoethanolamine <=> sn-Glycero-3-phosphoethanolamine. 1-(1-Alkenyl)-sn-glycero-3-phosphoethanolamine + H2O <=> Aldehyde + sn-Glycero-3-phosphoethanolamine (R03415, EC 3.3.2.2). Catalysed by alkenylglycerophosphocholine hydrolase: LOC100204600 (100204600).
1D-myo-Inositol 3,4,5,6-tetrakisphosphate <=> 1D-myo-Inositol 1,3,4,5,6-pentakisphosphate. ATP + 1D-myo-Inositol 3,4,5,6-tetrakisphosphate <=> ADP + 1D-myo-Inositol 1,3,4,5,6-pentakisphosphate (R03479, EC 2.7.1.134). Catalysed by inositol-1,3,4-trisphosphate 5/6-kinase / inositol-tetrakisphosphate 1-kinase: LOC100204780, LOC100211606, LOC100215092.
Phylloquinone <=> Vitamin K1 epoxide. Phylloquinone + Oxidized dithiothreitol + H2O <=> Vitamin K1 epoxide + Dithiothreitol (R03511, EC 1.17.4.4). Catalysed by vitamin-K-epoxide reductase (warfarin-sensitive): LOC101235337 (101235337).
